1121364.3 (emmamglass/ProbioticsAndWomensHealth): Metabolism of xenobiotics by cytochrome P450
Organism: Corynebacterium massiliense DSM 45435
20 reactions and 2 genes.
The model file names no subsystems; reactions are grouped by the subsystem or pathway that their identifiers have in BiGG, VMH, KEGG or MetaCyc, so a group may be only a fragment of its pathway.
Identifiers like lil:LA_0325 are KEGG genes, often of other species, which seem to stand in for this genome's matching genes.

1. Trichloroethanol:NAD+ oxidoreductase (rxn32682_c), EC 1.1.1.1
   Chloral hydrate + NADH + H+ <=> Trichloroethanol + H2O + NAD  (cytosol)
   Genes: lil:LA_0325

2. glutathione-S-transferase (rxn16246_c), EC 2.5.1.18
   2,3-Epoxyaflatoxin B1 + GSH <=> Aflatoxin B1exo-8,9-epoxide-GSH  (cytosol)
   Genes: plu:plu2594

3. 1,1-Dichloroethylene-Epoxide:Glutathione S-(Chloroepoxyethyl)Transferase [2-(S-Glutathionyl)Acetyl-Chloride-Forming] (rxn04895_c), EC 2.5.1.18
   2,2-Dichlorooxirane + GSH <=> 2-(S-Glutathionyl)acetyl chloride + Cl- + H+  (cytosol)
   Genes: plu:plu2594

4. Trichloroethene:Glutathione S-(1,2-Dichlorovinyl)Transferase (rxn04903_c), EC 2.5.1.18
   TCE + GSH <=> DCVG + H+ + Cl-  (cytosol)
   Genes: plu:plu2594

5. 2-(S-Glutathionyl)Acetyl-Chloride:Glutathione 2-(S-Glutathionyl)Acetyltransferase (rxn07181_c), EC 2.5.1.18
   GSH + 2-(S-Glutathionyl)acetyl chloride <=> 2-(S-Glutathionyl)acetyl glutathione + H+ + Cl-  (cytosol)
   Genes: plu:plu2594

6. Chloroacetyl-Chloride:Glutathione S-Chloroacetyltransferase (rxn04896_c), EC 2.5.1.18
   Chloroacetyl chloride + GSH <=> S-(2-Chloroacetyl)glutathione + H+ + Cl-  (cytosol)
   Genes: plu:plu2594

7. 1-Nitro-5-Hydroxy-6-Glutathionyl-5,6-Dihydronaphthalene Glutathione-Lyase (Epoxide-Forming) (rxn04832_c), EC 2.5.1.18
   1-Nitronaphthalene-5,6-oxide + GSH <=> 1-Nitro-5-hydroxy-6-glutathionyl-5,6-dihydronaphthalene  (cytosol)
   Genes: plu:plu2594

8. 1-Nitro-7-Hydroxy-8-Glutathionyl-7,8-Dihydronaphthalene Glutathione-Lyase (Epoxide-Forming) (rxn04830_c), EC 2.5.1.18
   1-Nitronaphthalene-7,8-oxide + GSH <=> 1-Nitro-7-hydroxy-8-glutathionyl-7,8-dihydronaphthalene  (cytosol)
   Genes: plu:plu2594

9. 2,3-Dihydro-2-S-Glutathionyl-3-Hydroxy Bromobenzene Glutathione-Lyase (Epoxide-Forming) (rxn04873_c), EC 2.5.1.18
   Bromobenzene-2,3-oxide + GSH <=> 2,3-Dihydro-2-S-glutathionyl-3-hydroxy bromobenzene  (cytosol)
   Genes: plu:plu2594

10. 7,8-dihydro-7-hydroxy-8-S-glutathionyl-benzo[a]pyrene hydrolase (rxn15652_c), EC 2.5.1.18
   Benzo[a]pyrene-cis-7,8-dihydrodiol + GSH <=> 7,8-Dihydro-7-hydroxy-8-S-glutathionyl-benzo[a]pyrene + H2O  (cytosol)
   Genes: plu:plu2594

11. (1S)-Hydroxy-(2S)-Glutathionyl-1,2-Dihydronaphthalene Glutathione-Lyase (Epoxide-Forming) (rxn04811_c), EC 2.5.1.18
   (1S,2R)-Naphthalene epoxide + GSH <=> (1S)-Hydroxy-(2S)-glutathionyl-1,2-dihydronaphthalene  (cytosol)
   Genes: plu:plu2594

12. S-(2,2-Dichloro-1-Hydroxy)Ethyl-Glutathione 2,2-Dichloroacetaldehyde-Lyase (Glutathione-Forming) (rxn04894_c), EC 2.5.1.18
   2,2-Dichloroacetaldehyde + GSH <=> S-(2,2-Dichloro-1-hydroxy)ethyl glutathione  (cytosol)
   Genes: plu:plu2594

13. 4,5-Dihydro-4-Hydroxy-5-S-Glutathionyl-Benzo[A]Pyrene Glutathione-Lyase (Epoxide-Forming) (rxn04886_c), EC 2.5.1.18
   Benzo[a]pyrene-4,5-oxide + GSH <=> 4,5-Dihydro-4-hydroxy-5-S-glutathionyl-benzo[a]pyrene  (cytosol)
   Genes: plu:plu2594

14. 2-Bromoacetaldehyde:Glutathione S-(Formylmethyl)Transferase (rxn31883_c), EC 2.5.1.18
   2-Bromoacetaldehyde + GSH <=> HBr + S-(Formylmethyl)glutathione + H+  (cytosol)
   Genes: plu:plu2594

15. 1,2-Dibromoethane:Glutathione Ethylenetransferase (rxn32152_c), EC 2.5.1.18
   1,2-Dibromoethane + GSH <=> Glutathione episulfonium ion + H+ + 2 HBr  (cytosol)
   Genes: plu:plu2594

16. (1R)-Glutathionyl-(2R)-Hydroxy-1,2-Dihydronaphthalene Glutathione-Lyase (Epoxide-Forming) (rxn04810_c), EC 2.5.1.18
   GSH + (1S,2R)-Naphthalene epoxide <=> (1R)-Glutathionyl-(2R)-hydroxy-1,2-dihydronaphthalene  (cytosol)
   Genes: plu:plu2594

17. 3,4-Dihydro-3-Hydroxy-4-S-Glutathionyl Bromobenzene Glutathione-Lyase (Epoxide-Forming) (rxn04872_c), EC 2.5.1.18
   Bromobenzene-3,4-oxide + GSH <=> 3,4-Dihydro-3-hydroxy-4-S-glutathionyl bromobenzene  (cytosol)
   Genes: plu:plu2594

18. 1-Nitro-5-Glutathionyl-6-Hydroxy-5,6-Dihydronaphthalene Glutathione-Lyase (Epoxide-Forming) (rxn04833_c), EC 2.5.1.18
   GSH + 1-Nitronaphthalene-5,6-oxide <=> 1-Nitro-5-glutathionyl-6-hydroxy-5,6-dihydronaphthalene  (cytosol)
   Genes: plu:plu2594

19. (1R)-Hydroxy-(2R)-Glutathionyl-1,2-Dihydronaphthalene Glutathione-Lyase (Epoxide-Forming) (rxn04809_c), EC 2.5.1.18
   (1R,2S)-Naphthalene epoxide + GSH <=> (1R)-Hydroxy-(2R)-glutathionyl-1,2-dihydronaphthalene  (cytosol)
   Genes: plu:plu2594

20. 1-Nitro-7-Glutathionyl-8-Hydroxy-7,8-Dihydronaphthalene Glutathione-Lyase (Epoxide-Forming) (rxn04831_c), EC 2.5.1.18
   GSH + 1-Nitronaphthalene-7,8-oxide <=> 1-Nitro-7-glutathionyl-8-hydroxy-7,8-dihydronaphthalene  (cytosol)
   Genes: plu:plu2594

Genes: lil:LA_0325, plu:plu2594